# Metabolic pathways - Alteromonas naphthalenivorans (part 5 of 8)
KEGG pathway alt01100
Organism: Alteromonas naphthalenivorans (Prokaryotes > Bacteria > other Gammaproteobacteria > Alteromonas)
The steps and any description are KEGG's general ones. This genome's genes are matched to them by orthology.

[Naphthalene degradation, naphthalene => salicylate (module M00534, partly present)]
(4) 2-Hydroxychromene-2-carboxylate <=> trans-o-Hydroxybenzylidenepyruvate. trans-o-Hydroxybenzylidenepyruvate <=> 2-Hydroxychromene-2-carboxylate (R05137, EC 5.99.1.4). Catalysed by 2-hydroxychromene-2-carboxylate isomerase: ambt_17880.
(5) trans-o-Hydroxybenzylidenepyruvate <=> Salicylaldehyde. Salicylaldehyde + Pyruvate <=> trans-o-Hydroxybenzylidenepyruvate + H2O (R05136, EC 4.1.2.45). Catalysed by trans-o-hydroxybenzylidenepyruvate hydratase-aldolase: ambt_17910.
(6) Salicylaldehyde <=> Salicylate. Reaction R02941. No gene is listed for this step.

[Purine degradation, xanthine => urea (module M00546, partly present)]
(1) Xanthine <=> Urate. Reaction R02103 (ambt_05140, ambt_05135, ambt_10835, ambt_10840, ambt_05130), as in step 7 of module M00958.
(2) Urate <=> 5-Hydroxyisourate. Reaction R02106 or R09514. No gene is listed for this step.
(3) 5-Hydroxyisourate <=> 5-Hydroxy-2-oxo-4-ureido-2,5-dihydro-1H-imidazole-5-carboxylate. 5-Hydroxyisourate + H2O <=> 5-Hydroxy-2-oxo-4-ureido-2,5-dihydro-1H-imidazole-5-carboxylate (R06601, EC 3.5.2.17). Catalysed by 5-hydroxyisourate hydrolase: ambt_10855.
(4) 5-Hydroxy-2-oxo-4-ureido-2,5-dihydro-1H-imidazole-5-carboxylate <=> (S)-Allantoin. 5-Hydroxy-2-oxo-4-ureido-2,5-dihydro-1H-imidazole-5-carboxylate <=> (S)-Allantoin + CO2 (R06604, EC 4.1.1.97). Catalysed by 2-oxo-4-hydroxy-4-carboxy-5-ureidoimidazoline decarboxylase: ambt_10850.
(5) (S)-Allantoin <=> Allantoate. (S)-Allantoin + H2O <=> Allantoate (R02425, EC 3.5.2.5). Catalysed by allantoinase: ambt_10825.
(6) Allantoate <=> Urea. Reaction R02422. No gene is listed for this step.

[Arginine succinyltransferase pathway, arginine => glutamate (module M00879, partly present)]
(1) L-Arginine <=> N2-Succinyl-L-arginine. Succinyl-CoA + L-Arginine <=> CoA + N2-Succinyl-L-arginine (R00832, EC 2.3.1.109). Catalysed by arginine N-succinyltransferase: ambt_16245.
(2) N2-Succinyl-L-arginine <=> N2-Succinyl-L-ornithine. N2-Succinyl-L-arginine + 2 H2O <=> N2-Succinyl-L-ornithine + CO2 + 2 Ammonia (R04189, EC 3.5.3.23). Catalysed by succinylarginine dihydrolase: ambt_10125.
(3) N2-Succinyl-L-ornithine <=> N-Succinyl-L-glutamate 5-semialdehyde. Reaction R04217. No gene is listed for this step.
(4) N-Succinyl-L-glutamate 5-semialdehyde <=> N-Succinyl-L-glutamate. N-Succinyl-L-glutamate 5-semialdehyde + NAD+ + H2O <=> N-Succinyl-L-glutamate + NADH + H+ (R05049, EC 1.2.1.71). Catalysed by succinylglutamic semialdehyde dehydrogenase: ambt_16250.
(5) N-Succinyl-L-glutamate <=> L-Glutamate. N-Succinyl-L-glutamate + H2O <=> L-Glutamate + Succinate (R00411, EC 3.5.1.96). Catalysed by succinylglutamate desuccinylase: ambt_11055.

[Ornithine-ammonia cycle (module M00978, partly present)]
(1) Ammonia <=> L-Glutamine. ATP + L-Glutamate + Ammonia <=> ADP + Orthophosphate + L-Glutamine (R00253, EC 6.3.1.2). Catalysed by glutamine synthetase: glnA (ambt_01485).
(2) L-Glutamine <=> Carbamoyl phosphate. Reaction R00575 (carB, ambt_11475), as in step 1 of module M00051.
(3) Carbamoyl phosphate <=> L-Citrulline. Carbamoyl phosphate + L-Ornithine <=> Orthophosphate + L-Citrulline (R01398, EC 2.1.3.3). Catalysed by ornithine carbamoyltransferase: ambt_16085.
(4) L-Citrulline <=> N-(L-Arginino)succinate. ATP + L-Citrulline + L-Aspartate <=> AMP + Diphosphate + N-(L-Arginino)succinate (R01954, EC 6.3.4.5). Catalysed by argininosuccinate synthase: ambt_16090.
(5) N-(L-Arginino)succinate <=> L-Arginine. Reaction R01086. No gene is listed for this step.
(6) L-Arginine <=> CO2 + Ammonia. Reaction R13308. No gene is listed for this step.

[CMP-Pse5Ac7Ac biosynthesis, UDP-GlcNAc => CMP-Pse5Ac7Ac (module M01007, partly present)]
(1) UDP-N-acetyl-alpha-D-glucosamine <=> UDP-2-acetamido-2,6-dideoxy-beta-L-arabino-hexos-4-ulose. UDP-N-acetyl-alpha-D-glucosamine <=> UDP-2-acetamido-2,6-dideoxy-beta-L-arabino-hexos-4-ulose + H2O (R09697, EC 4.2.1.115). Catalysed by UDP-N-acetylglucosamine 4,6-dehydratase: ambt_13320.
(2) UDP-2-acetamido-2,6-dideoxy-beta-L-arabino-hexos-4-ulose <=> UDP-4-amino-4,6-dideoxy-N-acetyl-beta-L-altrosamine. Reaction R09825. No gene is listed for this step.
(3) UDP-4-amino-4,6-dideoxy-N-acetyl-beta-L-altrosamine <=> UDP-2,4-bis(acetamido)-2,4,6-trideoxy-beta-L-altropyranose. UDP-4-amino-4,6-dideoxy-N-acetyl-beta-L-altrosamine + Acetyl-CoA <=> UDP-2,4-bis(acetamido)-2,4,6-trideoxy-beta-L-altropyranose + CoA (R09842, EC 2.3.1.202). Catalysed by UDP-4-amino-4,6-dideoxy-N-acetyl-beta-L-altrosamine N-acetyltransferase: ambt_13345.
(4) UDP-2,4-bis(acetamido)-2,4,6-trideoxy-beta-L-altropyranose <=> 2,4-Bis(acetamido)-2,4,6-trideoxy-beta-L-altropyranose. UDP-2,4-bis(acetamido)-2,4,6-trideoxy-beta-L-altropyranose + H2O <=> 2,4-Bis(acetamido)-2,4,6-trideoxy-beta-L-altropyranose + UDP (R09834, EC 3.6.1.57). Catalysed by UDP-2,4-diacetamido-2,4,6-trideoxy-beta-L-altropyranose hydrolase: ambt_13335.
(5) 2,4-Bis(acetamido)-2,4,6-trideoxy-beta-L-altropyranose <=> Pseudaminic acid. Reaction R09841. No gene is listed for this step.
(6) Pseudaminic acid <=> CMP-pseudaminic acid. Pseudaminic acid + CTP <=> CMP-pseudaminic acid + Diphosphate (R09843, EC 2.7.7.81). Catalysed by pseudaminic acid cytidylyltransferase: ambt_13330.

[Phenylalanine biosynthesis, chorismate => phenylpyruvate => phenylalanine (module M00024, partly present)]
(1) Chorismate <=> Prephenate (R01715, EC 5.4.99.5). Catalysed by chorismate mutase / prephenate dehydratase: ambt_12200; chorismate mutase / prephenate dehydrogenase: tyrA (ambt_12205).
(2) Prephenate <=> Phenylpyruvate. Prephenate <=> Phenylpyruvate + H2O + CO2 (R01373, EC 4.2.1.51). Catalysed by prephenate dehydratase: ambt_17830; chorismate mutase / prephenate dehydratase: ambt_12200.
(3) Phenylpyruvate <=> L-Phenylalanine. L-Phenylalanine + 2-Oxoglutarate <=> Phenylpyruvate + L-Glutamate (R00694, EC 2.6.1.1, 2.6.1.9). Catalysed by aspartate aminotransferase: ambt_09075; histidinol-phosphate aminotransferase: ambt_00855, ambt_04665, ambt_06085.

[GABA (gamma-Aminobutyrate) shunt (module M00027, partly present)]
(1) L-Glutamate <=> 4-Aminobutanoate. L-Glutamate <=> 4-Aminobutanoate + CO2 (R00261, EC 4.1.1.15). Catalysed by glutamate decarboxylase: ambt_19515.
(2) 4-Aminobutanoate <=> Succinate semialdehyde. Reaction R01648 or R10178. No gene is listed for this step.
(3) Succinate semialdehyde <=> Succinate. Succinate semialdehyde + NAD+ + H2O <=> Succinate + NADH + H+ (R00713, EC 1.2.1.16). Catalysed by succinate-semialdehyde dehydrogenase / glutarate-semialdehyde dehydrogenase: ambt_21440. Alternatively: Succinate semialdehyde + NADP+ + H2O <=> Succinate + NADPH + H+ (R00714, EC 1.2.1.16, 1.2.1.79). Catalysed by succinate-semialdehyde dehydrogenase / glutarate-semialdehyde dehydrogenase: ambt_21440.

[Methionine degradation (module M00035, partly present)]
(1) L-Methionine <=> S-Adenosyl-L-methionine. Orthophosphate + Diphosphate + S-Adenosyl-L-methionine <=> ATP + L-Methionine + H2O (R00177, EC 2.5.1.6). Catalysed by S-adenosylmethionine synthetase: ambt_14405.
(2) S-Adenosyl-L-methionine <=> S-Adenosyl-L-homocysteine. S-Adenosyl-L-methionine + DNA cytosine <=> S-Adenosyl-L-homocysteine + 5-Methylcytosine in DNA (R04858, EC 2.1.1.37). Catalysed by DNA (cytosine-5)-methyltransferase 1: ambt_21550.
(3) S-Adenosyl-L-homocysteine <=> L-Homocysteine. S-Adenosyl-L-homocysteine + H2O <=> Adenosine + L-Homocysteine (R00192, EC 3.13.2.1). Catalysed by adenosylhomocysteinase: ambt_01315.
(4) L-Serine + L-Homocysteine <=> L-Cystathionine. Reaction R01290. No gene is listed for this step.

[Glucuronate degradation, glucuronate => pyruvate + glyceraldehyde-3P (module M00061, partly present)]
(1) D-Glucuronate <=> D-Fructuronate. Reaction R01482. No gene is listed for this step.
(2) D-Fructuronate <=> D-Mannonate. Reaction R02454. No gene is listed for this step.
(3) D-Mannonate <=> 2-Dehydro-3-deoxy-D-gluconate. D-Mannonate <=> 2-Dehydro-3-deoxy-D-gluconate + H2O (R05606, EC 4.2.1.8). Catalysed by mannonate dehydratase: ambt_05640.
(4) 2-Dehydro-3-deoxy-D-gluconate <=> 2-Dehydro-3-deoxy-6-phospho-D-gluconate. ATP + 2-Dehydro-3-deoxy-D-gluconate <=> ADP + 2-Dehydro-3-deoxy-6-phospho-D-gluconate (R01541, EC 2.7.1.45). Catalysed by 2-dehydro-3-deoxygluconokinase: ambt_00920.
(5) 2-Dehydro-3-deoxy-6-phospho-D-gluconate <=> Pyruvate + D-Glyceraldehyde 3-phosphate. Reaction R05605 (ambt_00925, ambt_05835), as in step 4 of module M00008.

[ADP-LDmanHep biosynthesis, sedoheptulose-7P => ADP-LDmanHep (module M00064, partly present)]
(1) Sedoheptulose 7-phosphate <=> D-glycero-beta-D-manno-Heptose 7-phosphate. Reaction R05645. No gene is listed for this step.
(2) D-glycero-beta-D-manno-Heptose 7-phosphate <=> D-glycero-beta-D-manno-Heptose 1,7-bisphosphate. ATP + D-glycero-beta-D-manno-Heptose 7-phosphate <=> ADP + D-glycero-beta-D-manno-Heptose 1,7-bisphosphate (R05646, EC 2.7.1.167). Catalysed by D-beta-D-heptose 7-phosphate kinase / D-beta-D-heptose 1-phosphate adenosyltransferase: ambt_03540.
(3) D-glycero-beta-D-manno-Heptose 1,7-bisphosphate <=> D-glycero-beta-D-manno-Heptose 1-phosphate. D-glycero-beta-D-manno-Heptose 1,7-bisphosphate + H2O <=> D-glycero-beta-D-manno-Heptose 1-phosphate + Orthophosphate (R05647, EC 3.1.3.82). Catalysed by D-glycero-D-manno-heptose 1,7-bisphosphate phosphatase: ambt_07765.
(4) D-glycero-beta-D-manno-Heptose 1-phosphate <=> ADP-D-glycero-beta-D-manno-heptose. ATP + D-glycero-beta-D-manno-Heptose 1-phosphate <=> Diphosphate + ADP-D-glycero-beta-D-manno-heptose (R05644, EC 2.7.7.70). Catalysed by D-beta-D-heptose 7-phosphate kinase / D-beta-D-heptose 1-phosphate adenosyltransferase: ambt_03540.
(5) ADP-D-glycero-beta-D-manno-heptose <=> ADP-L-glycero-beta-D-manno-heptose. Reaction R05176. No gene is listed for this step.

[C1-unit interconversion, prokaryotes (module M00140, partly present)]
(1) Tetrahydrofolate <=> 5,10-Methylenetetrahydrofolate. Reaction R00945 (glyA), as in step 6 of module M00532.
(2) 5,10-Methylenetetrahydrofolate <=> 5,10-Methenyltetrahydrofolate. 5,10-Methylenetetrahydrofolate + NADP+ <=> 5,10-Methenyltetrahydrofolate + NADPH (R01220, EC 1.5.1.5). Catalysed by methylenetetrahydrofolate dehydrogenase (NADP+) / methenyltetrahydrofolate cyclohydrolase: ambt_04050.
(3) 5,10-Methenyltetrahydrofolate <=> 10-Formyltetrahydrofolate. 5,10-Methenyltetrahydrofolate + H2O <=> 10-Formyltetrahydrofolate + H+ (R01655, EC 3.5.4.9). Catalysed by methylenetetrahydrofolate dehydrogenase (NADP+) / methenyltetrahydrofolate cyclohydrolase: ambt_04050.
(4) 10-Formyltetrahydrofolate <=> Tetrahydrofolate. Reaction R00943. No gene is listed for this step.

[Isoleucine biosynthesis, pyruvate => 2-oxobutanoate (module M00535, partly present)]
(1) Pyruvate <=> (R)-2-Methylmalate. Reaction R07399. No gene is listed for this step.
(2) (R)-2-Methylmalate <=> 2-Methylmaleate. (R)-2-Methylmalate <=> 2-Methylmaleate + H2O (R03896, EC 4.2.1.35). Catalysed by 3-isopropylmalate/(R)-2-methylmalate dehydratase large subunit: ambt_14010; 3-isopropylmalate/(R)-2-methylmalate dehydratase small subunit: leuD.
(3) 2-Methylmaleate <=> D-erythro-3-Methylmalate. 2-Methylmaleate + H2O <=> D-erythro-3-Methylmalate (R03898, EC 4.2.1.35). Catalysed by 3-isopropylmalate/(R)-2-methylmalate dehydratase large subunit: ambt_14010; 3-isopropylmalate/(R)-2-methylmalate dehydratase small subunit: leuD.
(4) D-erythro-3-Methylmalate <=> 2-Oxobutanoate. 2-Oxobutanoate + CO2 + NADH + H+ <=> D-erythro-3-Methylmalate + NAD+ (R00994, EC 1.1.1.85). Catalysed by 3-isopropylmalate dehydrogenase: ambt_14005.

[Thiamine salvage pathway, HMP/HET => TMP (module M00899, partly present)]
(1) 5-(2-Hydroxyethyl)-4-methylthiazole <=> 4-Methyl-5-(2-phosphooxyethyl)thiazole. Reaction R04448. No gene is listed for this step.
(2) New starting compound: 4-Amino-5-hydroxymethyl-2-methylpyrimidine <=> 4-Amino-2-methyl-5-(phosphooxymethyl)pyrimidine. ATP + 4-Amino-5-hydroxymethyl-2-methylpyrimidine <=> ADP + 4-Amino-2-methyl-5-(phosphooxymethyl)pyrimidine (R03471, EC 2.7.1.49). Catalysed by hydroxymethylpyrimidine kinase / phosphomethylpyrimidine kinase / thiamine-phosphate diphosphorylase: ambt_18450.
(3) 4-Amino-2-methyl-5-(phosphooxymethyl)pyrimidine <=> 4-Amino-5-hydroxymethyl-2-methylpyrimidine diphosphate. Reaction R04509 (ambt_18450), as in step 7 of module M00127.
(4) 4-Amino-5-hydroxymethyl-2-methylpyrimidine diphosphate + 4-Methyl-5-(2-phosphooxyethyl)thiazole <=> Thiamin monophosphate. 4-Amino-5-hydroxymethyl-2-methylpyrimidine diphosphate + 4-Methyl-5-(2-phosphooxyethyl)thiazole <=> Diphosphate + Thiamin monophosphate (R03223, EC 2.5.1.3). Catalysed by hydroxymethylpyrimidine kinase / phosphomethylpyrimidine kinase / thiamine-phosphate diphosphorylase: ambt_18450.

[C10-C20 isoprenoid biosynthesis, bacteria (module M00364, partly present)]
(1) Dimethylallyl diphosphate + Isopentenyl diphosphate <=> Geranyl diphosphate. Dimethylallyl diphosphate + Isopentenyl diphosphate <=> Diphosphate + Geranyl diphosphate (R01658, EC 2.5.1.1). Catalysed by farnesyl diphosphate synthase: ambt_04395.
(2) Geranyl diphosphate + Isopentenyl diphosphate <=> trans,trans-Farnesyl diphosphate. Geranyl diphosphate + Isopentenyl diphosphate <=> Diphosphate + trans,trans-Farnesyl diphosphate (R02003, EC 2.5.1.10). Catalysed by farnesyl diphosphate synthase: ambt_04395.
(3) trans,trans-Farnesyl diphosphate + Isopentenyl diphosphate <=> Geranylgeranyl diphosphate. Reaction R02061. No gene is listed for this step.

[Acylglycerol degradation (module M00098, partly present)]
(1) Triacylglycerol <=> 1,2-Diacyl-sn-glycerol. Triacylglycerol + H2O <=> 1,2-Diacyl-sn-glycerol + Fatty acid (R02250, EC 3.1.1.3). Catalysed by triacylglycerol lipase: ambt_19805; TAG lipase / steryl ester hydrolase / phospholipase A2 / LPA acyltransferase: ambt_04840.
(2) 1,2-Diacyl-sn-glycerol <=> 1-Acylglycerol. 1,2-Diacyl-sn-glycerol + H2O <=> 1-Acylglycerol + Fatty acid (R02687, EC 3.1.1.3). Catalysed by triacylglycerol lipase: ambt_19805; TAG lipase / steryl ester hydrolase / phospholipase A2 / LPA acyltransferase: ambt_04840.
(3) 1-Acylglycerol <=> Glycerol. Reaction R01351. No gene is listed for this step.

[Assimilatory nitrate reduction, nitrate => ammonia (module M00531, partly present)]
(1) Nitrate <=> Nitrite. Nitrite + Acceptor + H2O <=> Nitrate + Reduced acceptor (R00798, EC 1.7.99.-). Catalysed by assimilatory nitrate reductase catalytic subunit: ambt_15170.
(2) Nitrite <=> Ammonia. Ammonia + 3 NAD+ + 2 H2O <=> Nitrite + 3 NADH + 3 H+ (R00787, EC 1.7.1.15). Catalysed by nitrite reductase (NADH) large subunit: ambt_15180; nitrite reductase (NADH) small subunit: ambt_15175.

[Further reactions]
3-Hydroxypropionyl-CoA <=> Propenoyl-CoA. 3-Hydroxypropionyl-CoA <=> Propenoyl-CoA + H2O (R03045, EC 4.2.1.17). Catalysed by enoyl-CoA hydratase: ambt_03365, ambt_04880; 3-hydroxyacyl-CoA dehydrogenase / enoyl-CoA hydratase / 3-hydroxybutyryl-CoA epimerase: fadJ; 3-hydroxyacyl-CoA dehydrogenase / enoyl-CoA hydratase / 3-hydroxybutyryl-CoA epimerase / enoyl-CoA isomerase: fadB.
7,9,12-Octaketide intermediate 3 <=> Octaketide bicyclic intermediate. 7,9,12-Octaketide intermediate 3 <=> Octaketide bicyclic intermediate + H2O (R09305, EC 4.-.-.-). Catalysed by cyclase: ambt_00495.
3-Oxo-OPC8-CoA <=> OPC6-CoA. OPC6-CoA + Acetyl-CoA <=> CoA + 3-Oxo-OPC8-CoA (R07891, EC 2.3.1.16). Catalysed by acetyl-CoA acyltransferase: ambt_06580, fadI, fadA.
3-Oxo-OPC6-CoA <=> OPC4-CoA. OPC4-CoA + Acetyl-CoA <=> CoA + 3-Oxo-OPC6-CoA (R07895, EC 2.3.1.16). Catalysed by acetyl-CoA acyltransferase: ambt_06580, fadI, fadA.
3-Oxo-OPC4-CoA <=> (+)-7-Isojasmonic acid CoA. (+)-7-Isojasmonic acid CoA + Acetyl-CoA <=> CoA + 3-Oxo-OPC4-CoA (R07899, EC 2.3.1.16). Catalysed by acetyl-CoA acyltransferase: ambt_06580, fadI, fadA.
2-Oxoglutarate <=> L-Glutamate. L-Glutamate + NADP+ + H2O <=> 2-Oxoglutarate + Ammonia + NADPH + H+ (R00248, EC 1.4.1.13). Catalysed by glutamate synthase (NADPH) large chain: gltB (ambt_01690); glutamate synthase (NADPH) small chain: gltD (ambt_01685).
5'-Methylthioadenosine <=> 5-Methylthio-D-ribose. 5'-Methylthioadenosine + H2O <=> Adenine + 5-Methylthio-D-ribose (R01401, EC 3.2.2.9). Catalysed by adenosylhomocysteine nucleosidase: ambt_01660, ambt_05800, ambt_20410.
5'-Methylthioadenosine <=> S-Methyl-5-thio-D-ribose 1-phosphate. 5'-Methylthioadenosine + Orthophosphate <=> Adenine + S-Methyl-5-thio-D-ribose 1-phosphate (R01402, EC 2.4.2.28). Catalysed by purine-nucleoside/S-methyl-5'-thioadenosine phosphorylase / adenosine deaminase: ambt_04465.
(S)-3-Hydroxy-3-methylglutaryl-CoA <=> (R)-Mevalonate. (R)-Mevalonate + CoA + 2 NADP+ <=> (S)-3-Hydroxy-3-methylglutaryl-CoA + 2 NADPH + 2 H+ (R02082, EC 1.1.1.34). Catalysed by hydroxymethylglutaryl-CoA reductase (NADPH): ambt_19605.
trans-Anhydromevalonate 5-phosphate <=> Isopentenyl phosphate. trans-Anhydromevalonate 5-phosphate <=> Isopentenyl phosphate + CO2 (R12895, EC 4.1.1.126). Catalysed by flavin prenyltransferase: ambt_17445.
5-Oxopentanoate <=> Glutarate. 5-Oxopentanoate + NAD+ + H2O <=> Glutarate + NADH + H+ (R02401, EC 1.2.1.20). Catalysed by succinate-semialdehyde dehydrogenase / glutarate-semialdehyde dehydrogenase: ambt_21440.
L-Lysine <=> D-Lysine (R00460, EC 5.1.1.10). Catalysed by amino-acid racemase: ambt_21665.
(R)-2-Hydroxyglutarate <=> 2-Oxoglutarate (R13036, EC 1.1.-.-). Catalysed by (R)-2-hydroxyglutarate dehydrogenase: ambt_09720.
Uridine <=> alpha-D-Ribose 1-phosphate. Uridine + Orthophosphate <=> Uracil + alpha-D-Ribose 1-phosphate (R01876, EC 2.4.2.2). Catalysed by purine/pyrimidine-nucleoside phosphorylase: ambt_09725.
Demethylmenaquinol <=> Menaquinol. Demethylmenaquinol + S-Adenosyl-L-methionine <=> Menaquinol + S-Adenosyl-L-homocysteine (R09736, EC 2.1.1.163). Catalysed by demethylmenaquinone methyltransferase / 2-methoxy-6-polyprenyl-1,4-benzoquinol methylase: ambt_19255.
Cob(II)yrinate a,c diamide <=> Adenosyl cobyrinate a,c diamide. 2 ATP + 2 Cob(II)yrinate a,c diamide + [Reduced NADPH---hemoprotein reductase] <=> 2 Triphosphate + 2 Adenosyl cobyrinate a,c diamide + [Oxidized NADPH---hemoprotein reductase] (R12184, EC 2.5.1.17). Catalysed by cob(I)alamin adenosyltransferase: ambt_10415.
Adenosyl cobyrinate hexaamide <=> Adenosyl cobinamide. ATP + Adenosyl cobyrinate hexaamide + (R)-1-Aminopropan-2-ol <=> ADP + Orthophosphate + Adenosyl cobinamide (R07302, EC 6.3.1.10). Catalysed by adenosylcobinamide-phosphate synthase: ambt_01655.
Adenosyl cobyrinate hexaamide <=> Adenosyl cobinamide phosphate. Adenosyl cobyrinate hexaamide + D-1-Aminopropan-2-ol O-phosphate + ATP <=> Adenosyl cobinamide phosphate + ADP + Orthophosphate (R06529, EC 6.3.1.10). Catalysed by adenosylcobinamide-phosphate synthase: ambt_01655.
5-Carboxy-2-pentenoyl-CoA <=> (3S)-3-Hydroxyadipyl-CoA. 5-Carboxy-2-pentenoyl-CoA + H2O <=> (3S)-3-Hydroxyadipyl-CoA (R06942, EC 4.2.1.17). Catalysed by enoyl-CoA hydratase: ambt_03365, ambt_04880; 3-hydroxyacyl-CoA dehydrogenase / enoyl-CoA hydratase / 3-hydroxybutyryl-CoA epimerase: fadJ; 3-hydroxyacyl-CoA dehydrogenase / enoyl-CoA hydratase / 3-hydroxybutyryl-CoA epimerase / enoyl-CoA isomerase: fadB.
(3S)-3-Hydroxyadipyl-CoA <=> 3-Oxoadipyl-CoA. (3S)-3-Hydroxyadipyl-CoA + NAD+ <=> 3-Oxoadipyl-CoA + NADH + H+ (R06941, EC 1.1.1.35). Catalysed by 3-hydroxyacyl-CoA dehydrogenase / enoyl-CoA hydratase / 3-hydroxybutyryl-CoA epimerase: fadJ; 3-hydroxyacyl-CoA dehydrogenase / enoyl-CoA hydratase / 3-hydroxybutyryl-CoA epimerase / enoyl-CoA isomerase: fadB.
3-Oxoadipyl-CoA <=> Succinyl-CoA. Succinyl-CoA + Acetyl-CoA <=> CoA + 3-Oxoadipyl-CoA (R00829, EC 2.3.1.16). Catalysed by acetyl-CoA acyltransferase: ambt_06580, fadI, fadA.
Coproporphyrin III <=> Fe-coproporphyrin III. Fe-coproporphyrin III + 2 H+ <=> Coproporphyrin III + Fe2+ (R11329, EC 4.99.1.9). Catalysed by protoporphyrin/coproporphyrin ferrochelatase: ambt_19835.
L-Tryptophan <=> L-Formylkynurenine. L-Tryptophan + Oxygen <=> L-Formylkynurenine (R00678, EC 1.13.11.11). Catalysed by tryptophan 2,3-dioxygenase: ambt_12975.
Oxaloacetate <=> L-Aspartate. L-Aspartate + 2-Oxoglutarate <=> Oxaloacetate + L-Glutamate (R00355, EC 2.6.1.1). Catalysed by aspartate aminotransferase: ambt_09075.
Pyruvate <=> L-Alanine. L-Alanine + 2-Oxoglutarate <=> Pyruvate + L-Glutamate (R00258, EC 2.6.1.2). Catalysed by alanine-synthesizing transaminase: ambt_09255.
Anthraniloyl-CoA <=> 2-Methylquinolin-4-ol. Anthraniloyl-CoA + 2 Malonyl-CoA <=> 2-Methylquinolin-4-ol + 3 CO2 + 3 CoA (R12049, EC 2.3.1.-). Catalysed by acyl carrier protein: acpP (ambt_09980).
Indoleglycerol phosphate <=> Indole. Indoleglycerol phosphate <=> Indole + D-Glyceraldehyde 3-phosphate (R02340, EC 4.2.1.20). Catalysed by tryptophan synthase alpha chain: ambt_11670; tryptophan synthase beta chain: ambt_11665.
Acetate <=> Acetyl-CoA. ATP + Acetate + CoA <=> AMP + Diphosphate + Acetyl-CoA (R00235, EC 6.2.1.1). Catalysed by acetyl-CoA synthetase: ambt_00275.
5,10-Methylenetetrahydrofolate <=> 5-Methyltetrahydrofolate. 5-Methyltetrahydrofolate + NAD+ <=> 5,10-Methylenetetrahydrofolate + NADH + H+ (R07168, EC 1.5.1.54). Catalysed by methylenetetrahydrofolate reductase (NADH): ambt_19385.
D-Galactonate <=> 2-Dehydro-3-deoxy-D-galactonate. D-Galactonate <=> 2-Dehydro-3-deoxy-D-galactonate + H2O (R03033, EC 4.2.1.6). Catalysed by galactonate dehydratase: ambt_15055.
Thiamin monophosphate <=> Thiamine. Thiamin monophosphate + H2O <=> Thiamine + Orthophosphate (R02135, EC 3.1.3.1, 3.1.3.100). Catalysed by alkaline phosphatase: ambt_03735, ambt_05175, ambt_05180; ribosome biogenesis GTPase / thiamine phosphate phosphatase: ambt_15970.
2-trans,6-trans-Farnesal <=> Farnesoic acid. 2-trans,6-trans-Farnesal + NAD+ + H2O <=> Farnesoic acid + NADH + H+ (R08146, EC 1.2.1.3). Catalysed by aldehyde dehydrogenase (NAD+): ambt_15795.
Starch <=> Maltodextrin. Starch + n H2O <=> (n+1) Maltodextrin (R11261, EC 3.2.1.68). Catalysed by isoamylase: ambt_05860.
L-Threonine <=> 2-Oxobutanoate. L-Threonine <=> 2-Oxobutanoate + Ammonia (R00996, EC 4.3.1.19). Catalysed by threonine dehydratase: ambt_21770.
S-Adenosyl-L-homocysteine <=> S-Ribosyl-L-homocysteine. S-Adenosyl-L-homocysteine + H2O <=> S-Ribosyl-L-homocysteine + Adenine (R00194, EC 3.2.2.9). Catalysed by adenosylhomocysteine nucleosidase: ambt_01660, ambt_05800, ambt_20410.
L-Tryptophan <=> 7-Chloro-L-tryptophan. L-Tryptophan + FADH2 + Cl- + Oxygen + H+ <=> 7-Chloro-L-tryptophan + FAD + 2 H2O (R09570, EC 1.14.19.9). Catalysed by tryptophan 7-halogenase: ambt_07620, ambt_17280, ambt_22070, ambt_22075.
(2R)-3-Sulfolactate <=> 3-Sulfopyruvate. (2R)-3-Sulfolactate + NAD+ <=> 3-Sulfopyruvate + NADH + H+ (R07136, EC 1.1.1.37). Catalysed by malate dehydrogenase: ambt_00415.
3-Oxopropanoate <=> Acetyl-CoA. 3-Oxopropanoate + CoA + NAD+ <=> Acetyl-CoA + CO2 + NADH + H+ (R00705, EC 1.2.1.18, 1.2.1.27). Catalysed by malonate-semialdehyde dehydrogenase (acetylating) / methylmalonate-semialdehyde dehydrogenase: ambt_18370, ambt_18540.
3-Oxopropanoate <=> Acetyl-CoA. 3-Oxopropanoate + CoA + NADP+ <=> Acetyl-CoA + CO2 + NADPH + H+ (R00706, EC 1.2.1.18). Catalysed by malonate-semialdehyde dehydrogenase (acetylating) / methylmalonate-semialdehyde dehydrogenase: ambt_18370, ambt_18540.
Reduced FMN <=> FMN. Reduced FMN + NAD+ <=> FMN + NADH + H+ (R05705, EC 1.5.1.41). Catalysed by NAD(P)H-flavin reductase: fre (ambt_19175).
Acetoacetate <=> (R)-3-Hydroxybutanoate. (R)-3-Hydroxybutanoate + NAD+ <=> Acetoacetate + NADH + H+ (R01361, EC 1.1.1.30). Catalysed by 3-hydroxybutyrate dehydrogenase: ambt_11555.
4'-Dephosphorylated 1-PEtN-KDO-lipid A <=> H. pylori KDO-lipid A. 4'-Dephosphorylated 1-PEtN-KDO-lipid A + H2O <=> H. pylori KDO-lipid A + (R)-3-(Tetradecanoyloxy)hexadecanoic acid (R12204, EC 3.1.1.-). Catalysed by lipid A 3-O-deacylase: ambt_20925.
L-Serine <=> Pyruvate. L-Serine <=> Pyruvate + Ammonia (R00220, EC 4.3.1.17, 4.3.1.19). Catalysed by L-serine dehydratase: ambt_07935; threonine dehydratase: ambt_21770.
3-Aminopropanal <=> beta-Alanine. 3-Aminopropanal + NAD+ + H2O <=> beta-Alanine + NADH + H+ (R00904, EC 1.2.1.3). Catalysed by aldehyde dehydrogenase (NAD+): ambt_15795.
8-Amino-7-(carboxyamino)nonanoate <=> Dethiobiotin. 8-Amino-7-(carboxyamino)nonanoate + ATP <=> Dethiobiotin + ADP + Orthophosphate (R12934, EC 6.3.3.3). Catalysed by dethiobiotin synthetase: ambt_11820.
Decaprenol phosphate + UDP-N-acetyl-D-glucosamine <=> GlcNAc-pyrophosphoryldecaprenol. UDP-N-acetyl-D-glucosamine + Decaprenol phosphate <=> UMP + GlcNAc-pyrophosphoryldecaprenol (R12075, EC 2.7.8.35). Catalysed by UDP-GlcNAc:undecaprenyl-phosphate/decaprenyl-phosphate GlcNAc-1-phosphate transferase: ambt_13845.
1D-myo-Inositol 3-phosphate <=> myo-Inositol. 1D-myo-Inositol 3-phosphate + H2O <=> myo-Inositol + Orthophosphate (R01187, EC 3.1.3.25). Catalysed by myo-inositol-1(or 4)-monophosphatase: ambt_03845.
L-Arginine <=> Agmatine. L-Arginine <=> Agmatine + CO2 (R00566, EC 4.1.1.19). Catalysed by arginine decarboxylase: ambt_20575.
N4-Acetylaminobutanal <=> 4-Acetamidobutanoate. N4-Acetylaminobutanal + NAD+ + H2O <=> 4-Acetamidobutanoate + NADH + H+ (R05050, EC 1.2.1.3). Catalysed by aldehyde dehydrogenase (NAD+): ambt_15795.
(S)-Malate <=> Pyruvate + CO2. (S)-Malate + NADP+ <=> Pyruvate + CO2 + NADPH + H+ (R00216, EC 1.1.1.40). Catalysed by malate dehydrogenase (oxaloacetate-decarboxylating)(NADP+): ambt_19375.
sn-Glycerol 3-phosphate <=> 1-Acyl-sn-glycerol 3-phosphate. sn-Glycerol 3-phosphate + Acyl-CoA <=> 1-Acyl-sn-glycerol 3-phosphate + CoA (R00851, EC 2.3.1.15). Catalysed by glycerol-3-phosphate O-acyltransferase: ambt_21765.
1-Acyl-sn-glycerol 3-phosphate <=> Phosphatidate. Phosphatidate + CoA <=> 1-Acyl-sn-glycerol 3-phosphate + Acyl-CoA (R02241, EC 2.3.1.51). Catalysed by 1-acyl-sn-glycerol-3-phosphate acyltransferase: ambt_01460; TAG lipase / steryl ester hydrolase / phospholipase A2 / LPA acyltransferase: ambt_04840.
2,5-Dioxopentanoate <=> 2-Oxoglutarate. 2,5-Dioxopentanoate + NADP+ + H2O <=> 2-Oxoglutarate + NADPH + H+ (R00264, EC 1.2.1.3). Catalysed by aldehyde dehydrogenase (NAD+): ambt_15795.
(S)-1-Pyrroline-5-carboxylate <=> L-Proline. L-Proline + NAD+ <=> (S)-1-Pyrroline-5-carboxylate + NADH + H+ (R01248, EC 1.5.1.2). Catalysed by pyrroline-5-carboxylate reductase: ambt_02030.
D-glycero-alpha-D-manno-Heptose 1,7-bisphosphate <=> D-glycero-alpha-D-manno-Heptose 1-phosphate. D-glycero-alpha-D-manno-Heptose 1,7-bisphosphate + H2O <=> D-glycero-alpha-D-manno-Heptose 1-phosphate + Orthophosphate (R09771, EC 3.1.3.83). Catalysed by D-glycero-D-manno-heptose 1,7-bisphosphate phosphatase: ambt_07765.
3-(Methylthio)propanoyl-CoA <=> 3-(Methylthio)acryloyl-CoA. 3-(Methylthio)propanoyl-CoA + Acceptor <=> 3-(Methylthio)acryloyl-CoA + Reduced acceptor (R11130, EC 1.3.99.41). Catalysed by 3-(methylsulfanyl)propanoyl-CoA dehydrogenase: ambt_06585, ambt_15085.
1,6-Anhydro-N-acetyl-beta-muramate <=> N-Acetylmuramic acid 6-phosphate. ATP + 1,6-Anhydro-N-acetyl-beta-muramate + H2O <=> ADP + N-Acetylmuramic acid 6-phosphate (R12755, EC 2.7.1.170). Catalysed by anhydro-N-acetylmuramic acid kinase: anmK (ambt_01615).
dTDP-4-oxo-6-deoxy-D-glucose <=> dTDP-4-amino-4,6-dideoxy-D-galactose. dTDP-4-amino-4,6-dideoxy-D-galactose + 2-Oxoglutarate <=> dTDP-4-oxo-6-deoxy-D-glucose + L-Glutamate (R04438, EC 2.6.1.59). Catalysed by dTDP-4-amino-4,6-dideoxygalactose transaminase: ambt_13375.
Prephenate <=> 3-(4-Hydroxyphenyl)pyruvate. Prephenate + NAD+ <=> 3-(4-Hydroxyphenyl)pyruvate + CO2 + NADH + H+ (R01728, EC 1.3.1.12). Catalysed by chorismate mutase / prephenate dehydrogenase: tyrA.
alpha-D-Glucose 6-phosphate <=> D-Glucose 1-phosphate. D-Glucose 1-phosphate <=> alpha-D-Glucose 6-phosphate (R00959, EC 5.4.2.2). Catalysed by phosphoglucomutase: ambt_11070.
L-Ornithine <=> D-Ornithine (R00672, EC 5.1.1.10). Catalysed by amino-acid racemase: ambt_21665.
L-Arogenate <=> L-Phenylalanine. L-Arogenate <=> L-Phenylalanine + H2O + CO2 (R00691, EC 4.2.1.51). Catalysed by prephenate dehydratase: ambt_17830; chorismate mutase / prephenate dehydratase: ambt_12200.
Hexadecanoic acid <=> Palmitoyl-CoA. ATP + Hexadecanoic acid + CoA <=> AMP + Palmitoyl-CoA + Diphosphate (R01280, EC 6.2.1.3). Catalysed by long-chain-fatty-acid---CoA ligase: ambt_04760, ambt_06045, ambt_14855.
D-Ribose 5-phosphate <=> 5-Phospho-alpha-D-ribose 1-diphosphate. ATP + D-Ribose 5-phosphate <=> AMP + 5-Phospho-alpha-D-ribose 1-diphosphate (R01049, EC 2.7.6.1). Catalysed by ribose-phosphate pyrophosphokinase: ambt_11180.
Thiosulfate <=> Sulfate. Thiosulfate + 5 H2O + 8 Ferricytochrome c <=> 2 Sulfate + 8 Ferrocytochrome c + 10 H+ (R10151). Catalysed by L-cysteine S-thiosulfotransferase: ambt_08200.
2-Oxoadipate <=> Glutaryl-CoA. 2-Oxoadipate + CoA + NAD+ <=> Glutaryl-CoA + CO2 + NADH + H+ (R01933, EC 1.2.1.-). Catalysed by dihydrolipoyl dehydrogenase: ambt_02325; 2-oxoglutarate dehydrogenase E2 component (dihydrolipoamide succinyltransferase): ambt_07580.
Malonyl-[acyl-carrier protein] + Hexadecanoyl-[acp] <=> 3-Oxostearoyl-[acp]. Hexadecanoyl-[acp] + Malonyl-[acyl-carrier protein] <=> 3-Oxostearoyl-[acp] + Acyl-carrier protein + CO2 (R07762, EC 2.3.1.179, 2.3.1.41). Catalysed by 3-oxoacyl-[acyl-carrier-protein] synthase I: ambt_05030; 3-oxoacyl-[acyl-carrier-protein] synthase II: ambt_09975.
3-Oxostearoyl-[acp] <=> (3R)-3-Hydroxyoctadecanoyl-[acyl-carrier protein]. 3-Oxostearoyl-[acp] + NADPH + H+ <=> (3R)-3-Hydroxyoctadecanoyl-[acyl-carrier protein] + NADP+ (R07763, EC 1.1.1.100). Catalysed by 3-oxoacyl-[acyl-carrier protein] reductase: ambt_03340, ambt_09825, ambt_09985, ambt_13360.
(3R)-3-Hydroxyoctadecanoyl-[acyl-carrier protein] <=> (2E)-Octadecenoyl-[acp]. (3R)-3-Hydroxyoctadecanoyl-[acyl-carrier protein] <=> (2E)-Octadecenoyl-[acp] + H2O (R07764, EC 2.3.1.-, 4.2.1.-). Catalysed by 3-hydroxyacyl-[acyl-carrier-protein] dehydratase: fabZ.
Retinol <=> Retinal. Retinol + NAD+ <=> Retinal + NADH + H+ (R02124, EC 1.1.1.1). Catalysed by S-(hydroxymethyl)glutathione dehydrogenase / alcohol dehydrogenase: ambt_01940.
CoA <=> Acyl-carrier protein. CoA + Apo-[acyl-carrier protein] <=> Adenosine 3',5'-bisphosphate + Acyl-carrier protein (R01625, EC 2.7.8.7). Catalysed by holo-[acyl-carrier protein] synthase: ambt_14745.
Acyl-carrier protein <=> Pantetheine 4'-phosphate. Acyl-carrier protein + H2O <=> Pantetheine 4'-phosphate + Apo-[acyl-carrier protein] (R01623, EC 3.1.4.14). Catalysed by acyl carrier protein phosphodiesterase: ambt_05110.
